AGORA2 Streptococcus parasanguinis FW213: Vitamin B2 metabolism
Organism: Streptococcus parasanguinis FW213
13 reactions and 12 genes.

1. 3,4-Dihydroxy-2-butanone-4-phosphate synthase, EC 4.1.99.12
   D-ribulose 5-phosphate(2-) → 3,4-dihydroxy-2-butanone 4-phosphate + Formate + proton  (cytosol)

2. riboflavin synthase, EC 2.5.1.9
   4-(1-D-Ribitylamino)-5-aminouracil + 3,4-dihydroxy-2-butanone 4-phosphate → 6,7-Dimethyl-8-(1-D-ribityl)lumazine + 2 Water + hydrogenphosphate  (cytosol)

3. riboflavin synthase, EC 2.5.1.9
   2 6,7-Dimethyl-8-(1-D-ribityl)lumazine → 4-(1-D-Ribitylamino)-5-aminouracil + Riboflavin  (cytosol)

4. Riboflavin Kinase, EC 2.7.1.26
   ATP + Riboflavin → ADP + FMN + proton  (cytosol)
   Genes: 1114965.3.767_17_19.peg

5. FMN Adenylyltransferase, EC 2.7.7.2
   ATP + FMN + proton → Flavin adenine dinucleotide oxidized + Diphosphate  (cytosol)
   Genes: 1114965.3.767_17_19.peg

6. FMN reductase, EC 1.5.1.29
   FMN + proton + Nicotinamide adenine dinucleotide - reduced → Reduced FMN + Nicotinamide adenine dinucleotide  (cytosol)
   Genes: WP_003014647.1 or WP_014713290.1 or WP_041826308.1

7. Ferroxidase, EC 1.16.3.1
   4 Fe2+ + 4 proton + O2 → 4 Fe3+ + 2 Water  (cytosol)
   Genes: SPAF_RS09750

8. GTP cyclohydrolase II, EC 3.5.4.25
   GTP + 3 Water → 2,5-Diamino-6-hydroxy-4-(5-phosphoribosylamino)-pyrimidine + Formate + 2 proton + Diphosphate  (cytosol)

9. diaminohydroxyphosphoribosylaminopyrimidine deaminase, EC 3.5.4.26
   2,5-Diamino-6-hydroxy-4-(5-phosphoribosylamino)-pyrimidine + Water + proton → 5-Amino-6-(5-phosphoribosylamino)uracil + Ammonium  (cytosol)

10. 5-amino-6-(5-phosphoribosylamino)uracil reductase, EC 1.1.1.193
   5-Amino-6-(5-phosphoribosylamino)uracil + proton + Nicotinamide adenine dinucleotide phosphate - reduced → 5-Amino-6-(5-phosphoribitylamino)uracil + Nicotinamide adenine dinucleotide phosphate  (cytosol)

11. pyrimidine phosphatase, EC 3.1.3.-
   5-Amino-6-(5-phosphoribitylamino)uracil + Water → 4-(1-D-Ribitylamino)-5-aminouracil + hydrogenphosphate  (cytosol)

12. GTP diphosphokinase, EC 2.7.6.5
   ATP + GTP → AMP + Guanosine 3-diphosphate 5-triphosphate + proton  (cytosol)
   Genes: SPAF_RS01875 or (WP_003003504.1 or SPAF_RS05085 or WP_014712820.1)

13. 5-Nucleotidase (dTMP), EC 3.1.3.35, 3.1.3.5, 3.1.3.89
   Water + NMN → hydrogenphosphate + N-Ribosylnicotinamide  (cytosol)
   Genes: WP_041826509.1 or SPAF_RS08475 or WP_041826438.1

Genes: SPAF_RS09750, 1114965.3.767_17_19.peg, WP_003014647.1, WP_014713290.1, WP_041826308.1, SPAF_RS01875, WP_003003504.1, SPAF_RS05085, WP_014712820.1, WP_041826509.1, SPAF_RS08475, WP_041826438.1